One subsystem of Lactobacillus reuteri DSM 20016 (Tjmoutinho/Lactobacillus), a genome-scale metabolic model of Limosilactobacillus reuteri subsp. reuteri JCM 1112 = DSM 20016: 5 reactions and 5 genes.
The model file names no subsystems; reactions are grouped by the subsystem or pathway that their identifiers have in BiGG, VMH, KEGG or MetaCyc, so a group may be only a fragment of its pathway.

1. beta-Alanyl-N(pai)-methyl-L-histidine hydrolase, EC 3.4.13.20, 3.4.13.5
   H2O + Anserine ⇌ beta-Alanine + 1-Methylhistidine  (cytosol)
   Genes: 557436_._17_._peg_._1829

2. N-Formyl-L-aspartate amidohydrolase, EC 3.5.1.15, 3.5.1.8
   H2O + N-Formyl-L-aspartate ⇌ L-Aspartate + Formate  (cytosol)
   Genes: 557436_._17_._peg_._1494

3. N-Formimino-L-glutamate formiminohydrolase, EC 3.5.3.8
   L-Glutamate + Formamide → H2O + N-Formimino-L-glutamate  (cytosol)
   Genes: 557436_._17_._peg_._319

4. 5-Formiminotetrahydrofolate:L-glutamate N-formiminotransferase, EC 2.1.2.5
   L-Glutamate + 5-Formiminotetrahydrofolate ⇌ Tetrahydrofolate + N-Formimino-L-glutamate  (cytosol)
   Genes: 557436_._17_._peg_._38

5. D-erythro-1-(Imidazol-4-yl)glycerol 3-phosphate hydro-lyase, EC 4.2.1.19
   D-erythro-imidazol-glycerol-phosphate → H2O + imidazole acetol-phosphate  (cytosol)
   Genes: 557436_._17_._peg_._1329

Genes: 557436_._17_._peg_._1829, 557436_._17_._peg_._1494, 557436_._17_._peg_._319, 557436_._17_._peg_._1329, 557436_._17_._peg_._38

Subsystem: Histidine metabolism